Glucosinolate biosynthesis in Buchnera aphidicola str. Ua (Uroleucon ambrosiae)
Subsystem of Path2Models BMID000000140627, a genome-scale metabolic model of Buchnera aphidicola str. Ua (Uroleucon ambrosiae). It holds 3 reactions and 3 genes.
The model assigns no subsystems; reactions are grouped by the KEGG pathway of their KEGG reaction, so a group may be only a fragment of its pathway. Arrows are two-way because the pipeline did not curate directions.

reaction | equation | compartment | EC | gene rule | PMID
L-Isoleucine:2-oxoglutarate aminotransferase | 2-oxoglutarate + L-isoleucine zwitterion <-> (S)-3-methyl-2-oxovalerate + L-glutamate | intracellular | 2.6.1.42, 2.6.1.67 | MetaCyc_MONOMER_6016 | -
L-Leucine:2-oxoglutarate aminotransferase | 4-methyl-2-oxopentanoate + L-glutamate <-> L-leucine zwitterion + 2-oxoglutarate | intracellular | 2.6.1.42, 2.6.1.6, 2.6.1.67 | MetaCyc_MONOMER_6040 | -
L-Valine:2-oxoglutarate aminotransferase | 3-methyl-2-oxobutanoate + L-glutamate <-> L-valine zwitterion + 2-oxoglutarate | intracellular | 2.6.1.42, 2.6.1.6 | MetaCyc_MONOMER_6028 | -

Genes: MetaCyc_MONOMER_6016, MetaCyc_MONOMER_6040, MetaCyc_MONOMER_6028